Reactions with no subsystem in Geobacter metallireducens (strain GS-15 / ATCC 53774 / DSM 7210) (part 3 of 5)
Subsystem of Path2Models BMID000000140926, a genome-scale metabolic model of Geobacter metallireducens (strain GS-15 / ATCC 53774 / DSM 7210). It holds 728 reactions and 525 genes.

reaction | equation | compartment | EC | gene rule | PMID
MNXR38093_i | H(+) + UDP-2,3-bis(3-hydroxytetradecanoyl)-D-glucosamine(2-) + holo-[acyl-carrier protein] ⇌ UDP-3-O-[(3R)-3-hydroxytetradecanoyl]-D-glucosamine(1-) + an (3R)-3-hydroxymyristoyl-[acp] | intracellular | 2.3.1.191 | MetaCyc_GHNY_2394_MONOMER | -
MNXR37889_i | petroselinate + holo-[acyl-carrier protein] ⇌ a petroselinoyl-[acp] + H2O | intracellular | 3.1.2.14 | - | -
MNXR37790_i | a 3-oxo-petroslinoyl-[acp] + CO(2) + holo-[acyl-carrier protein] ⇌ a Δ4-hexadecenoyl-[acp] + a malonyl-[acp] | intracellular | - | - | -
MNXR36778_i | a 3-oxo-cis-vaccenoyl-[acp] + CO(2) + holo-[acyl-carrier protein] ⇌ a palmitoleoyl-[acp] + a malonyl-[acp] | intracellular | 2.3.1.179 | - | -
MNXR37888_i | H2O + a palmitoleoyl-[acp] ⇌ H(+) + holo-[acyl-carrier protein] + palmitoleate | intracellular | 3.1.2.14 | - | -
MNXR37890_i | H(+) + cis-vaccenate + holo-[acyl-carrier protein] ⇌ a cis-vaccenoyl-[acp] + H2O | intracellular | 3.1.2.14 | - | -
MNXR23894_i | H(+) + a cis-vaccen-2-enoyl-[acp] + NADPH ⇌ a cis-vaccenoyl-[acp] + NADP(+) | intracellular | - | - | -
MNXR62742_i | H(+) + NADPH + a 3-oxo-docosapentaenoyl [acp] ⇌ NADP(+) + 3R-hydroxy-docosapentaenoyl [acp] | intracellular | 1.1.1.100 | MetaCyc_GHNY_257_MONOMER or MetaCyc_GHNY_1555_MONOMER or MetaCyc_GHNY_1626_MONOMER or MetaCyc_GHNY_2097_MONOMER or MetaCyc_GHNY_2730_MONOMER | -
MNXR20331_i | H(+) + a trans-2-enoyl-[acyl-carrier protein] + NADPH ⇌ NADP(+) + a 2,3,4-saturated fatty acyl-[acp] | intracellular | 1.3.1.10 | MetaCyc_GHNY_257_MONOMER or MetaCyc_GHNY_2730_MONOMER | -
MNXR20330_i | H(+) + NADH(2-) + a trans-2-enoyl-[acyl-carrier protein] ⇌ a 2,3,4-saturated fatty acyl-[acp] + NAD(+) | intracellular | 1.3.1.9 | MetaCyc_GHNY_2596_MONOMER | -
MNXR36837_i | CO(2) + a 3-oxoacyl-[acp] + holo-[acyl-carrier protein] ⇌ a 2,3,4-saturated fatty acyl-[acp] + a malonyl-[acp] | intracellular | 2.3.1.41 | MetaCyc_GHNY_257_MONOMER or MetaCyc_GHNY_288_MONOMER or MetaCyc_GHNY_1624_MONOMER or MetaCyc_GHNY_1628_MONOMER or MetaCyc_GHNY_2730_MONOMER or MetaCyc_GHNY_3319_MONOMER | -
MNXR37884_i | CO(2) + a 3-oxo-myristoyl-[acp] + holo-[acyl-carrier protein] ⇌ a dodecanoyl-[acp] + a malonyl-[acp] | intracellular | 2.3.1.41 | MetaCyc_GHNY_257_MONOMER or MetaCyc_GHNY_288_MONOMER or MetaCyc_GHNY_1624_MONOMER or MetaCyc_GHNY_1628_MONOMER or MetaCyc_GHNY_2730_MONOMER or MetaCyc_GHNY_3319_MONOMER | -
MNXR37881_i | CO(2) + a 3-oxo-octanoyl-[acp] + holo-[acyl-carrier protein] ⇌ a malonyl-[acp] + a hexanoyl-[acp] | intracellular | 2.3.1.41 | MetaCyc_GHNY_288_MONOMER or MetaCyc_GHNY_1624_MONOMER or MetaCyc_GHNY_1628_MONOMER or MetaCyc_GHNY_3319_MONOMER | -
MNXR24531_i | CoA + CO(2) + a 3-oxo-behenoyl-[acp] ⇌ icosanoyl-CoA(4-) + a malonyl-[acp] | intracellular | 2.3.1.41 | MetaCyc_GHNY_1722_MONOMER or MetaCyc_GHNY_1723_MONOMER or MetaCyc_GHNY_288_MONOMER or MetaCyc_GHNY_1624_MONOMER or MetaCyc_GHNY_1628_MONOMER or MetaCyc_GHNY_3319_MONOMER | -
MNXR37882_i | CO(2) + a 3-oxo-decanoyl-[acp] + holo-[acyl-carrier protein] ⇌ an octanoyl-[acp] + a malonyl-[acp] | intracellular | 2.3.1.41 | MetaCyc_GHNY_288_MONOMER or MetaCyc_GHNY_1624_MONOMER or MetaCyc_GHNY_1628_MONOMER or MetaCyc_GHNY_3319_MONOMER | -
MNXR23869_i | H(+) + NADPH + a trans oct-2-enoyl-[acp] ⇌ NADP(+) + an octanoyl-[acp] | intracellular | 1.3.1.39 | - | -
MNXR23950_i | H(+) + NADH(2-) + a trans oct-2-enoyl-[acp] ⇌ an octanoyl-[acp] + NAD(+) | intracellular | 1.3.1.9 | MetaCyc_GHNY_2596_MONOMER | -
MNXR63794_i | H(+) + an octanoyl-[acp] + malonyl-CoA ⇌ CoA + CO(2) + a 3-oxo-decanoyl-[acp] | intracellular | 2.3.1.41 | MetaCyc_GHNY_1722_MONOMER or MetaCyc_GHNY_1723_MONOMER or MetaCyc_GHNY_257_MONOMER or MetaCyc_GHNY_288_MONOMER or MetaCyc_GHNY_1624_MONOMER or MetaCyc_GHNY_1628_MONOMER or MetaCyc_GHNY_2730_MONOMER or MetaCyc_GHNY_3319_MONOMER | -
MNXR23871_i | H(+) + NADPH + a 3-oxo-decanoyl-[acp] ⇌ NADP(+) + an (R)-3-hydroxydecanoyl-[acp] | intracellular | 1.1.1.100 | - | -
MNXR20342_i | H2O + a trans-Δ2-decenoyl-[acp] ⇌ an (R)-3-hydroxydecanoyl-[acp] | intracellular | 4.2.1.59 | MetaCyc_GHNY_257_MONOMER or MetaCyc_GHNY_2730_MONOMER | -
MNXR19616_i | H(+) + NADPH + a 3-oxoacyl-[acp] ⇌ NADP(+) + a (3R)-3-hydroxyacyl-[acyl-carrier protein] | intracellular | 1.1.1.100 | MetaCyc_GHNY_257_MONOMER or MetaCyc_GHNY_1555_MONOMER or MetaCyc_GHNY_1626_MONOMER or MetaCyc_GHNY_2097_MONOMER or MetaCyc_GHNY_2730_MONOMER | -
MNXR19611_i | H2O + a trans-2-enoyl-[acyl-carrier protein] ⇌ a (3R)-3-hydroxyacyl-[acyl-carrier protein] | intracellular | 4.2.1.59 | MetaCyc_GHNY_257_MONOMER or MetaCyc_GHNY_2730_MONOMER | -
MNXR5632_i | H(+) + oxalatosuccinate(3-) + NADPH ⇌ D-threo-isocitrate(3-) + NADP(+) | intracellular | 1.1.1.-, 1.1.1.42 | MetaCyc_GHNY_1379_MONOMER | -
MNXR3069_i | D-threo-isocitrate(3-) + NADP(+) ⇌ CO(2) + 2-oxoglutarate + NADPH | intracellular | 1.1.1.42 | MetaCyc_GHNY_1379_MONOMER | -
MNXR61343_i: L-glutamate:ferredoxin oxidoreductase (deaminating) | 3 H(+) + NH4(+) + 2 reduced ferredoxin + 2-oxoglutarate ⇌ 2 oxidized ferredoxin + H2O + L-glutamate | intracellular | 1.4.7.1 | MetaCyc_GHNY_148_MONOMER | -
MNXR56779_i: hydrogen:ferredoxin oxidoreductase | 2 H(+) + reduced ferredoxin ⇌ oxidized ferredoxin + H2 | intracellular | 1.12.7.2, 1.12.99.- | MetaCyc_GHNY_1118_MONOMER or MetaCyc_GHNY_1120_MONOMER | -
MNXR8401_i: 3-(indol-3-yl)pyruvate:ferredoxin oxidoreductase (decarboxylating,CoA-indole-acetylating) | CO(2) + reduced ferredoxin + indol-3-ylacetyl-CoA(4-) ⇌ CoA + oxidized ferredoxin + 3-(indol-3-yl)pyruvate | intracellular | 1.2.7.8 | MetaCyc_GHNY_956_MONOMER or MetaCyc_GHNY_1855_MONOMER or MetaCyc_GHNY_957_MONOMER or MetaCyc_GHNY_1854_MONOMER | -
MNXR61480_i | CO(2) + 2 reduced ferredoxin + succinyl-CoA ⇌ CoA + 2 oxidized ferredoxin + 2-oxoglutarate | intracellular | 1.2.7.3 | MetaCyc_GHNY_1322_MONOMER or MetaCyc_GHNY_1382_MONOMER or MetaCyc_GHNY_1383_MONOMER or MetaCyc_GHNY_1384_MONOMER | -
MNXR33700_i: dTDP-4-amino-4,6-dideoxy-D-galactose:2-oxoglutarate aminotransferase | dTDP-4-amino-4,6-dideoxy-D-galactose + 2-oxoglutarate ⇌ dTDP-4-dehydro-6-deoxy-alpha-D-glucose + L-glutamate | intracellular | 2.6.1.-, 2.6.1.59 | MetaCyc_GHNY_894_MONOMER | -
MNXR37110_i | ATP + an N10-formyl-tetrahydrofolate + L-glutamate ⇌ ADP + an N10-formyl-tetrahydrofolate + phosphate | intracellular | 6.3.2.17 | MetaCyc_GHNY_2514_MONOMER | -
MNXR22733_i | 5,10-methenyl-tetrahydropteroyl-[γ-Glu](n) + H2O ⇌ an N10-formyl-tetrahydrofolate | intracellular | 3.5.4.9 | MetaCyc_GHNY_248_MONOMER or MetaCyc_GHNY_1172_MONOMER | -
MNXR37935_i | a 5,10-methylene-tetrahydrofolate + ATP + L-glutamate ⇌ a 5,10-methylene-tetrahydrofolate + ADP + phosphate | intracellular | 6.3.2.17 | MetaCyc_GHNY_2514_MONOMER | -
MNXR37108_i | a tetrahydrofolate-glutamate + ATP + L-glutamate ⇌ a tetrahydrofolate-glutamate + ADP + phosphate | intracellular | 6.3.2.17 | MetaCyc_GHNY_2514_MONOMER | -
MNXR33709_i: L-Lysine:2-oxoglutarate 6-aminotransferase | 2-oxoglutarate + L-lysinium(1+) ⇌ allysine zwitterion + L-glutamate | intracellular | 2.6.1.36 | MetaCyc_GHNY_205_MONOMER | -
MNXR59109_i: Reduced ferredoxin:dinitrogen oxidoreductase (ATP-hydrolysing) | H2 ⇌ 2 H(+) + 2 e(-) | intracellular | 1.18.6.1 | MetaCyc_GHNY_2121_MONOMER or MetaCyc_GHNY_3478_MONOMER | -
MNXR64198_i | thioredoxin ⇌ thioredoxin disulfide + 2 e(-) | intracellular | - | - | -
MNXR63596_i | thioredoxin + a protein-L-methionine-(S)-S-oxide ⇌ thioredoxin disulfide + H2O + L-methionine zwitterion | intracellular | 1.8.4.11 | MetaCyc_GHNY_223_MONOMER or MetaCyc_GHNY_269_MONOMER | -
MNXR61744_i | H2O + a protein with N-terminal methionine ⇌ L-methionine zwitterion + a peptide | intracellular | 3.4.11.18 | MetaCyc_GHNY_655_MONOMER | -
MNXR61801_i | a cleaved type IV prepillin + a peptide ⇌ a type IV prepillin | intracellular | 3.4.23.43 | MetaCyc_GHNY_967_MONOMER | -
MNXR63863_i | a peptide ⇌ a cleaved lipoprotein signal peptide + H2O | intracellular | 3.4.21.- | MetaCyc_GHNY_1777_MONOMER | -
MNXR61799_i | a prolipoprotein + H2O ⇌ a cleaved lipoprotein signal peptide + lipoprotein | intracellular | 3.4.23.36 | MetaCyc_GHNY_352_MONOMER | -
MNXR61739_i | H2O + a peptide ⇌ an L-amino acid + a peptide | intracellular | 3.4.11.1, 3.4.11.14, 3.4.11.16, 3.4.11.9, 3.4.16.5, 3.4.17.1, 3.4.17.18, 3.4.17.19 | MetaCyc_GHNY_3409_MONOMER | -
MNXR61742_i | protein polypeptide chain ⇌ a peptide | intracellular | 3.4.11.15, 3.4.11.20, 3.4.11.21, 3.4.11.3, 3.4.11.6, 3.4.18.1, 3.4.21.-, 3.4.21.1, 3.4.21.10, 3.4.21.100, 3.4.21.102, 3.4.21.103, 3.4.21.106, 3.4.21.107, 3.4.21.108, 3.4.21.109, 3.4.21.112, 3.4.21.117, 3.4.21.118, 3.4.21.12, 3.4.21.19, 3.4.21.2, 3.4.21.20, 3.4.21.25, 3.4.21.26, 3.4.21.3, 3.4.21.34, 3.4.21.35, 3.4.21.36, 3.4.21.37, 3.4.21.39, 3.4.21.4, 3.4.21.48, 3.4.21.49, 3.4.21.50, 3.4.21.53, 3.4.21.57, 3.4.21.59, 3.4.21.61, 3.4.21.62, 3.4.21.63, 3.4.21.64, 3.4.21.65, 3.4.21.66, 3.4.21.67, 3.4.21.70, 3.4.21.71, 3.4.21.76, 3.4.21.78, 3.4.21.79, 3.4.21.80, 3.4.21.81, 3.4.21.82, 3.4.21.90, 3.4.21.91, 3.4.21.92, 3.4.21.93, 3.4.21.94, 3.4.21.96, 3.4.21.97, 3.4.21.99, 3.4.22.1, 3.4.22.10, 3.4.22.15, 3.4.22.16, 3.4.22.2, 3.4.22.25, 3.4.22.27, 3.4.22.3, 3.4.22.30, 3.4.22.31, 3.4.22.32, 3.4.22.33, 3.4.22.34, 3.4.22.35, 3.4.22.37, 3.4.22.38, 3.4.22.39, 3.4.22.41, 3.4.22.42, 3.4.22.43, 3.4.22.44, 3.4.22.46, 3.4.22.47, 3.4.22.48, 3.4.22.50, 3.4.22.51, 3.4.22.52, 3.4.22.6, 3.4.22.67, 3.4.22.7, 3.4.22.8, 3.4.23.1, 3.4.23.12, 3.4.23.16, 3.4.23.18, 3.4.23.19, 3.4.23.2, 3.4.23.20, 3.4.23.21, 3.4.23.22, 3.4.23.23, 3.4.23.24, 3.4.23.25, 3.4.23.26, 3.4.23.28, 3.4.23.29, 3.4.23.3, 3.4.23.30, 3.4.23.31, 3.4.23.32, 3.4.23.34, 3.4.23.40, 3.4.23.41, 3.4.23.42, 3.4.23.44, 3.4.23.47, 3.4.23.49, 3.4.23.5, 3.4.24.1, 3.4.24.11, 3.4.24.12, 3.4.24.15, 3.4.24.17, 3.4.24.18, 3.4.24.20, 3.4.24.21, 3.4.24.22, 3.4.24.23, 3.4.24.24, 3.4.24.25, 3.4.24.26, 3.4.24.27, 3.4.24.28, 3.4.24.29, 3.4.24.30, 3.4.24.31, 3.4.24.33, 3.4.24.34, 3.4.24.35, 3.4.24.36, 3.4.24.37, 3.4.24.38, 3.4.24.39, 3.4.24.40, 3.4.24.41, 3.4.24.42, 3.4.24.43, 3.4.24.44, 3.4.24.45, 3.4.24.46, 3.4.24.47, 3.4.24.48, 3.4.24.49, 3.4.24.50, 3.4.24.51, 3.4.24.52, 3.4.24.53, 3.4.24.54, 3.4.24.6, 3.4.24.60, 3.4.24.61, 3.4.24.62, 3.4.24.63, 3.4.24.65, 3.4.24.66, 3.4.24.67, 3.4.24.69, 3.4.24.72, 3.4.24.73, 3.4.24.74, 3.4.24.78, 3.4.24.81, 3.4.24.83, 3.4.24.85, 3.4.25.1, 5.3.4.1 | MetaCyc_GHNY_1904_MONOMER | -
MNXR61786_i | H2O + a peptide with a leader sequence ⇌ a leader sequence + a peptide | intracellular | 3.4.21.89 | MetaCyc_GHNY_1777_MONOMER or MetaCyc_GHNY_1794_MONOMER | -
MNXR61809_i | H2O + a O-sialoglycoprotein ⇌ a peptide | intracellular | 3.4.24.57 | MetaCyc_GHNY_1319_MONOMER | -
MNXR7457_i: 2'-Deoxyribonucleoside diphosphate:oxidized-thioredoxin 2'-oxidoreductase | thioredoxin + ribonucleoside diphosphate ⇌ thioredoxin disulfide + H2O + 2'-deoxyribonucleoside diphosphate | intracellular | 1.17.4.1 | MetaCyc_GHNY_1946_MONOMER or MetaCyc_GHNY_1947_MONOMER or MetaCyc_GHNY_1313_MONOMER | -
MNXR63898_i | 2 H(+) + H2 + a menaquinone ⇌ 2 H(+) + a menaquinol | intracellular | 1.12.99.6 | MetaCyc_GHNY_1122_MONOMER or MetaCyc_GHNY_3368_MONOMER or MetaCyc_GHNY_3378_MONOMER or MetaCyc_GHNY_3379_MONOMER | -
MNXR52112_i | succinate(2-) + a menaquinone ⇌ a menaquinol + fumarate(2-) | intracellular | 1.3.5.4 | MetaCyc_GHNY_1557_MONOMER or MetaCyc_GHNY_2263_MONOMER or MetaCyc_GHNY_2957_MONOMER | -
MNXR63934_i | protoporphyrinogen(2-) + 3 a menaquinone ⇌ 3 a menaquinol + Protoporphyrin | intracellular | 1.3.5.3 | MetaCyc_GHNY_2999_MONOMER | -
MNXR52452_i | a menaquinol + oxaloacetate ⇌ a menaquinone + (S)-malate | intracellular | 1.1.5.4 | - | -
MNXR52426_i | 2 H(+) + nitrite + H2O + a menaquinone ⇌ 2 H(+) + nitrate + a menaquinol | intracellular | 1.7.5.1 | MetaCyc_GHNY_329_MONOMER or MetaCyc_GHNY_330_MONOMER or MetaCyc_GHNY_332_MONOMER or MetaCyc_GHNY_1029_MONOMER or MetaCyc_GHNY_1030_MONOMER | -
MNXR62553_i | H2O + dinitrogen oxide + a menaquinone ⇌ 2 nitric oxide + a menaquinol | intracellular | 1.7.5.2 | MetaCyc_GHNY_3546_MONOMER | -
MNXR22275_i | H2O + 2 an oxidized pseudoazurin + dinitrogen oxide ⇌ 2 H(+) + a reduced pseudoazurin + 2 nitric oxide | intracellular | 1.7.9.- | MetaCyc_GHNY_3546_MONOMER | -
MNXR62049_i | nitrite + ferricytochrome ⇌ nitrate + ferrocytochrome | intracellular | 1.9.6.1 | MetaCyc_GHNY_329_MONOMER or MetaCyc_GHNY_330_MONOMER or MetaCyc_GHNY_332_MONOMER or MetaCyc_GHNY_1029_MONOMER or MetaCyc_GHNY_1030_MONOMER | -
MNXR22505_i | L-canavanine + fumarate(2-) ⇌ canavaninosuccinate | intracellular | 4.3.2.1 | MetaCyc_GHNY_210_MONOMER | -
MNXR20784_i | H(+) + canavaninosuccinate + diphosphate(3-) + AMP ⇌ O-ureidohomoserine + ATP + L-aspartate(1-) | intracellular | 6.3.4.5 | MetaCyc_GHNY_207_MONOMER | -
MNXR62608_i | CO(2) + phosphoenolpyruvate + IDP ⇌ ITP(3-) + oxaloacetate | intracellular | 4.1.1.32 | MetaCyc_GHNY_2676_MONOMER | -
MNXR63219_i | H(+) + a 2(R)-hydroperoxy fatty acid ⇌ CO(2) + H2O + fatty aldehyde | intracellular | - | - | -
MNXR61836_i | H(+) + glycine + succinyl-CoA ⇌ CoA + CO(2) + 5-aminolevulinate | intracellular | 2.3.1.37 | MetaCyc_GHNY_849_MONOMER | -
MNXR61624_i | CoA + 4-methyl-2-oxopentanoate + NAD(+) ⇌ NADH(2-) + CO(2) + isovaleryl-CoA | intracellular | 1.2.1.- | MetaCyc_GHNY_2802_MONOMER | -
MNXR63858_i | an oxidized electron-transfer flavoprotein + isovaleryl-CoA ⇌ a reduced electron-transfer flavoprotein + 3-methylcrotonyl-CoA | intracellular | 1.3.8.4 | MetaCyc_GHNY_3337_MONOMER | -
MNXR24757_i | H2O + an oxidized electron-transfer flavoprotein + sarcosine ⇌ a reduced electron-transfer flavoprotein + glycine + formaldehyde | intracellular | 1.5.8.3 | - | -
MNXR20180_i | crotonoyl-CoA(4-) + a reduced electron-transfer flavoprotein ⇌ an oxidized electron-transfer flavoprotein + butanoyl-CoA | intracellular | 1.3.8.1 | - | -
MNXR36760_i | an oxidized electron-transfer flavoprotein + 2-methylbutanoyl-CoA ⇌ a reduced electron-transfer flavoprotein + 2-methylbut-2-enoyl-CoA | intracellular | 1.3.8.5 | - | -
MNXR64201_i | H2O + 2-methylbut-2-enoyl-CoA ⇌ 2-methyl-3-hydroxybutyryl-CoA | intracellular | 4.2.1.17 | MetaCyc_GHNY_1600_MONOMER or MetaCyc_GHNY_2126_MONOMER or MetaCyc_GHNY_2188_MONOMER or MetaCyc_GHNY_2234_MONOMER or MetaCyc_GHNY_2242_MONOMER or MetaCyc_GHNY_2250_MONOMER or MetaCyc_GHNY_3332_MONOMER or MetaCyc_GHNY_3339_MONOMER or MetaCyc_GHNY_3353_MONOMER or MetaCyc_GHNY_1548_MONOMER or MetaCyc_GHNY_1597_MONOMER or MetaCyc_GHNY_1743_MONOMER or MetaCyc_GHNY_2095_MONOMER or MetaCyc_GHNY_2109_MONOMER or MetaCyc_GHNY_2233_MONOMER or MetaCyc_GHNY_2245_MONOMER or MetaCyc_GHNY_2262_MONOMER | -
MNXR61443_i | H(+) + NADH(2-) + 2-methylacetoacetyl-CoA(4-) ⇌ 2-methyl-3-hydroxybutyryl-CoA + NAD(+) | intracellular | 1.1.1.178 | MetaCyc_GHNY_2244_MONOMER | -
MNXR23951_i | H(+) + NADH(2-) + a trans-Δ2-decenoyl-[acp] ⇌ a decanoyl-[acp] + NAD(+) | intracellular | 1.3.1.9 | MetaCyc_GHNY_2596_MONOMER | -
MNXR23872_i | H(+) + NADPH + a trans-Δ2-decenoyl-[acp] ⇌ NADP(+) + a decanoyl-[acp] | intracellular | 1.3.1.39 | - | -
MNXR37883_i | CO(2) + a 3-oxo-dodecanoyl-[acp] + holo-[acyl-carrier protein] ⇌ a decanoyl-[acp] + a malonyl-[acp] | intracellular | 2.3.1.41 | MetaCyc_GHNY_288_MONOMER or MetaCyc_GHNY_1624_MONOMER or MetaCyc_GHNY_1628_MONOMER or MetaCyc_GHNY_3319_MONOMER | -
MNXR63795_i | H(+) + a decanoyl-[acp] + malonyl-CoA ⇌ CoA + CO(2) + a 3-oxo-dodecanoyl-[acp] | intracellular | 2.3.1.41 | MetaCyc_GHNY_1722_MONOMER or MetaCyc_GHNY_1723_MONOMER or MetaCyc_GHNY_257_MONOMER or MetaCyc_GHNY_288_MONOMER or MetaCyc_GHNY_1624_MONOMER or MetaCyc_GHNY_1628_MONOMER or MetaCyc_GHNY_2730_MONOMER or MetaCyc_GHNY_3319_MONOMER | -
MNXR23874_i | H(+) + NADPH + a 3-oxo-dodecanoyl-[acp] ⇌ a (R)-3-hydroxydodecanoyl-[acp] + NADP(+) | intracellular | 1.1.1.100 | - | -
MNXR23875_i | H2O + a trans dodec-2-enoyl-[acp] ⇌ a (R)-3-hydroxydodecanoyl-[acp] | intracellular | 4.2.1.59 | - | -
MNXR23876_i | H(+) + NADPH + a trans dodec-2-enoyl-[acp] ⇌ NADP(+) + a dodecanoyl-[acp] | intracellular | 1.3.1.39 | - | -
MNXR23952_i | H(+) + NADH(2-) + a trans dodec-2-enoyl-[acp] ⇌ a dodecanoyl-[acp] + NAD(+) | intracellular | 1.3.1.9 | - | -
MNXR23954_i | H(+) + NADH(2-) + a trans hexadecenoyl-[acp] ⇌ a palmitoyl-[acp] + NAD(+) | intracellular | 1.3.1.9 | MetaCyc_GHNY_2596_MONOMER | -
MNXR37887_i | H2O + a palmitoyl-[acp] ⇌ H(+) + palmitate + holo-[acyl-carrier protein] | intracellular | 3.1.2.14 | - | -
MNXR63775_i | H2O + a stearoyl-[acp] ⇌ H(+) + stearate + holo-[acyl-carrier protein] | intracellular | 3.1.2.14 | - | -
MNXR36854_i | H2O + an oleoyl-[acp] ⇌ oleate + holo-[acyl-carrier protein] | intracellular | 3.1.2.14 | - | -
MNXR64018_i | a cis-delta19-C38:1-[acp] + a malonyl-[acp] ⇌ a cis-delta21-3-oxo-C40:1-[acp] + CO(2) + holo-[acyl-carrier protein] | intracellular | 2.3.1.41 | MetaCyc_GHNY_288_MONOMER or MetaCyc_GHNY_1624_MONOMER or MetaCyc_GHNY_1628_MONOMER or MetaCyc_GHNY_3319_MONOMER | -
MNXR64043_i | H(+) + a cis-delta21-3-oxo-C40:1-[acp] + NADPH ⇌ a cis-delta21-3-hydroxyC40:1-[acp] + NADP(+) | intracellular | 1.1.1.100 | - | -
MNXR23866_i | H(+) + NADPH + a trans hex-2-enoyl-[acp] ⇌ NADP(+) + a hexanoyl-[acp] | intracellular | 1.3.1.39 | - | -
MNXR23949_i | H(+) + NADH(2-) + a trans hex-2-enoyl-[acp] ⇌ a hexanoyl-[acp] + NAD(+) | intracellular | 1.3.1.9 | - | -
MNXR23934_i | H(+) + NADH(2-) + a trans-octadec-2-enoyl-[acp] ⇌ a stearoyl-[acp] + NAD(+) | intracellular | 1.3.1.9 | - | -
MNXR11285_i | H(+) + NADH(2-) + 17alpha-hydroxypregn-5-ene-3,20-dione ⇌ 17alpha-hydroxypregnenolone + NAD(+) | intracellular | 1.1.1.145 | MetaCyc_GHNY_830_MONOMER | -
MNXR19173_i | H(+) + NADH(2-) + a 3-oxo-δ5-steroid ⇌ a 3β-hydroxy-δ5-steroid + NAD(+) | intracellular | 1.1.1.145 | MetaCyc_GHNY_830_MONOMER | -
MNXR24684_i | H(+) + NADH(2-) + pregn-5-ene-3,20-dione ⇌ pregnenolone + NAD(+) | intracellular | 1.1.1.145 | MetaCyc_GHNY_830_MONOMER | -
MNXR22367_i | H(+) + NADH(2-) + 3-oxo-24-ethyl-cholest-5-ene ⇌ sitosterol + NAD(+) | intracellular | 1.1.1.145 | MetaCyc_GHNY_830_MONOMER | -
MNXR62610_i | H(+) + NADH(2-) + 3-oxodecanoyl-CoA ⇌ (S)-3-hydroxydecanoyl-CoA + NAD(+) | intracellular | 1.1.1.35 | MetaCyc_GHNY_1744_MONOMER or MetaCyc_GHNY_2241_MONOMER or MetaCyc_GHNY_2110_MONOMER or MetaCyc_GHNY_2307_MONOMER | -
MNXR62629_i | H(+) + NADH(2-) + 3-oxohexanoyl-CoA ⇌ (S)-3-hydroxyhexanoyl-CoA + NAD(+) | intracellular | 1.1.1.35 | MetaCyc_GHNY_1744_MONOMER or MetaCyc_GHNY_2241_MONOMER or MetaCyc_GHNY_2110_MONOMER or MetaCyc_GHNY_2307_MONOMER | -
MNXR21331_i | H(+) + NADH(2-) + 4-hydroxybenzoyl-acetyl-CoA ⇌ 3-(4-hydroxyphenyl)-3-hydroxy-propionyl-CoA + NAD(+) | intracellular | 1.1.1.35 | MetaCyc_GHNY_1744_MONOMER or MetaCyc_GHNY_2241_MONOMER or MetaCyc_GHNY_2110_MONOMER or MetaCyc_GHNY_2307_MONOMER | -
MNXR21330_i | H2O + 4-coumaroyl-CoA ⇌ 3-(4-hydroxyphenyl)-3-hydroxy-propionyl-CoA | intracellular | 4.2.1.17 | MetaCyc_GHNY_1600_MONOMER or MetaCyc_GHNY_2126_MONOMER or MetaCyc_GHNY_2188_MONOMER or MetaCyc_GHNY_2234_MONOMER or MetaCyc_GHNY_2242_MONOMER or MetaCyc_GHNY_2250_MONOMER or MetaCyc_GHNY_3332_MONOMER or MetaCyc_GHNY_3339_MONOMER or MetaCyc_GHNY_3353_MONOMER or MetaCyc_GHNY_1548_MONOMER or MetaCyc_GHNY_1597_MONOMER or MetaCyc_GHNY_1743_MONOMER or MetaCyc_GHNY_2095_MONOMER or MetaCyc_GHNY_2109_MONOMER or MetaCyc_GHNY_2233_MONOMER or MetaCyc_GHNY_2245_MONOMER or MetaCyc_GHNY_2262_MONOMER | -
MNXR22309_i | H(+) + NADH(2-) + cholest-5-en-3-one ⇌ cholesterol + NAD(+) | intracellular | 1.1.1.145 | MetaCyc_GHNY_830_MONOMER | -
MNXR22345_i | H(+) + NADH(2-) + 3-[(3aS,4S,5R,7aS)-5-hydroxy-7a-methyl-1-oxo-octahydro-1H-inden-4-yl]-3-oxopropanoyl-CoA ⇌ NAD(+) + 3-[(3aS,4S,5R,7aS)-5-hydroxy-7a-methyl-1-oxo-octahydro-1H-inden-4-yl]-3-hydroxypropanoyl-CoA | intracellular | 1.1.1.35 | MetaCyc_GHNY_1744_MONOMER or MetaCyc_GHNY_2241_MONOMER or MetaCyc_GHNY_2110_MONOMER or MetaCyc_GHNY_2307_MONOMER | -
MNXR22344_i | H2O + (2E)-3-[(3aS,4S,5R,7aS)-5-hydroxy-7a-methyl-1-oxo-octahydro-1H-inden-4-yl]prop-2-enoyl-CoA ⇌ 3-[(3aS,4S,5R,7aS)-5-hydroxy-7a-methyl-1-oxo-octahydro-1H-inden-4-yl]-3-hydroxypropanoyl-CoA | intracellular | 4.2.1.- | - | -
MNXR37188_i | H(+) + NADH(2-) + keto-D-fructuronate ⇌ D-mannonate + NAD(+) | intracellular | 1.1.1.57 | - | -
MNXR21503_i | H(+) + NADH(2-) + 3-dehydrocholate ⇌ isocholate + NAD(+) | intracellular | - | MetaCyc_GHNY_830_MONOMER | -
MNXR62429_i | H(+) + NADH(2-) + acetoacetyl-CoA ⇌ (S)-3-hydroxybutanoyl-CoA(4-) + NAD(+) | intracellular | 1.1.1.35 | MetaCyc_GHNY_1744_MONOMER or MetaCyc_GHNY_2241_MONOMER or MetaCyc_GHNY_2110_MONOMER or MetaCyc_GHNY_2307_MONOMER | -
MNXR4977_i | H(+) + NADH(2-) + D-tagaturonate ⇌ D-altronate + NAD(+) | intracellular | 1.1.1.58 | - | -
MNXR61444_i | H(+) + NADH(2-) + 3-oxo-fatty acyl-CoA(4-) ⇌ a (3S)-3-hydroxyacyl-CoA + NAD(+) | intracellular | 1.1.1.211, 1.1.1.35 | MetaCyc_GHNY_1744_MONOMER or MetaCyc_GHNY_2241_MONOMER or MetaCyc_GHNY_2110_MONOMER or MetaCyc_GHNY_2307_MONOMER | -
MNXR20333_i | H2O + a trans-2-enoyl-CoA ⇌ a (3S)-3-hydroxyacyl-CoA | intracellular | 4.2.1.17, 4.2.1.74 | MetaCyc_GHNY_1600_MONOMER or MetaCyc_GHNY_2126_MONOMER or MetaCyc_GHNY_2188_MONOMER or MetaCyc_GHNY_2234_MONOMER or MetaCyc_GHNY_2242_MONOMER or MetaCyc_GHNY_2250_MONOMER or MetaCyc_GHNY_3332_MONOMER or MetaCyc_GHNY_3339_MONOMER or MetaCyc_GHNY_3353_MONOMER or MetaCyc_GHNY_1548_MONOMER or MetaCyc_GHNY_1597_MONOMER or MetaCyc_GHNY_1743_MONOMER or MetaCyc_GHNY_2095_MONOMER or MetaCyc_GHNY_2109_MONOMER or MetaCyc_GHNY_2233_MONOMER or MetaCyc_GHNY_2245_MONOMER or MetaCyc_GHNY_2262_MONOMER | -
MNXR22320_i | H(+) + NADH(2-) + 3,24-dioxocholest-4-en-26-oyl-CoA ⇌ NAD(+) + 24-hydroxy-3-oxocholest-4-en-26-oyl-CoA | intracellular | 1.1.1.35 | MetaCyc_GHNY_1744_MONOMER or MetaCyc_GHNY_2241_MONOMER or MetaCyc_GHNY_2110_MONOMER or MetaCyc_GHNY_2307_MONOMER | -
MNXR22319_i | H2O + 3-oxocholest-4,24-dien-26-oyl-CoA ⇌ 24-hydroxy-3-oxocholest-4-en-26-oyl-CoA | intracellular | 4.2.1.- | - | -
MNXR16307_i: 4-(phosphonooxy)threonine:NAD oxidoreductase | NADH(2-) + 3-ammonio-2-oxopropyl phosphate(1-) + CO(2) ⇌ 4-(phosphonooxy)-L-threonine + NAD(+) | intracellular | 1.1.1.262 | MetaCyc_GHNY_3453_MONOMER | -
MNXR19524_i | ADP-D-ribosyl-(dinitrogen reductase) + nicotinamide ⇌ a dinitrogen reductase + NAD(+) | intracellular | 2.4.2.37 | MetaCyc_GHNY_681_MONOMER | -
MNXR26379_i | 2 H(+) + NADH(2-) + urate ⇌ 9H-xanthine + H2O + NAD(+) | intracellular | 1.17.1.4 | MetaCyc_GHNY_2174_MONOMER | -
MNXR22914_i | H(+) + NADH(2-) + 3-methylthiopropanal ⇌ 3-methylthiopropanol + NAD(+) | intracellular | 1.1.1.1 | MetaCyc_GHNY_232_MONOMER or MetaCyc_GHNY_811_MONOMER or MetaCyc_GHNY_839_MONOMER or MetaCyc_GHNY_2189_MONOMER or MetaCyc_GHNY_2273_MONOMER | -
MNXR8926_i: Secondary_alcohol:NAD+ oxidoreductase | H(+) + NADH(2-) + ketone ⇌ a secondary alcohol + NAD(+) | intracellular | 1.1.1.1, 1.1.1.- | MetaCyc_GHNY_232_MONOMER or MetaCyc_GHNY_811_MONOMER or MetaCyc_GHNY_839_MONOMER or MetaCyc_GHNY_2189_MONOMER or MetaCyc_GHNY_2273_MONOMER | -
MNXR21100_i | H(+) + NADH(2-) + 3-methoxy-4-hydroxyphenylglycolaldehyde ⇌ 3-methoxy-4-hydroxyphenylglycol + NAD(+) | intracellular | 1.1.1.1 | MetaCyc_GHNY_232_MONOMER or MetaCyc_GHNY_811_MONOMER or MetaCyc_GHNY_839_MONOMER or MetaCyc_GHNY_2189_MONOMER or MetaCyc_GHNY_2273_MONOMER | -
RXN66-478 | phytol + NAD(+) ⇌ phytenal: C20H38O + NADH(2-) + H(+) | intracellular | - | MetaCyc_GHNY_232_MONOMER or MetaCyc_GHNY_811_MONOMER or MetaCyc_GHNY_839_MONOMER or MetaCyc_GHNY_2189_MONOMER or MetaCyc_GHNY_2273_MONOMER | -
MNXR22348_i | NADH(2-) + H2O ⇌ (6S)-6beta-hydroxy-1,4,5,6-tetrahydronicotinamide adenine dinucleotide | intracellular | - | - | -
MNXR22349_i | NADH(2-) + H2O ⇌ (6R)-6beta-hydroxy-1,4,5,6-tetrahydronicotinamide adenine dinucleotide | intracellular | - | - | -
MNXR16261_i: 3-Methylbutanol:NAD(P) oxidoreductase | H(+) + NADH(2-) + 3-methylbutanal ⇌ isoamylol + NAD(+) | intracellular | 1.1.1.1, 1.1.1.265 | MetaCyc_GHNY_232_MONOMER or MetaCyc_GHNY_811_MONOMER or MetaCyc_GHNY_839_MONOMER or MetaCyc_GHNY_2189_MONOMER or MetaCyc_GHNY_2273_MONOMER | -
MNXR22689_i | H(+) + NADH(2-) + 3-indoleglycolaldehyde ⇌ NAD(+) + indole-3-glycol | intracellular | 1.1.1.1 | MetaCyc_GHNY_232_MONOMER or MetaCyc_GHNY_811_MONOMER or MetaCyc_GHNY_839_MONOMER or MetaCyc_GHNY_2189_MONOMER or MetaCyc_GHNY_2273_MONOMER | -
MNXR22890_i | H(+) + NADH(2-) + isobutyraldehyde ⇌ isobutanol + NAD(+) | intracellular | 1.1.1.1 | MetaCyc_GHNY_232_MONOMER or MetaCyc_GHNY_811_MONOMER or MetaCyc_GHNY_839_MONOMER or MetaCyc_GHNY_2189_MONOMER or MetaCyc_GHNY_2273_MONOMER | -
MNXR22908_i | H(+) + NADH(2-) + 2-methylbutanal ⇌ 2-methylbutan-1-ol + NAD(+) | intracellular | 1.1.1.1 | MetaCyc_GHNY_232_MONOMER or MetaCyc_GHNY_811_MONOMER or MetaCyc_GHNY_839_MONOMER or MetaCyc_GHNY_2189_MONOMER or MetaCyc_GHNY_2273_MONOMER | -
MNXR64215_i | H2O + 2 NAD(+) + UDP-N-acetyl-alpha-D-mannosamine ⇌ 3 H(+) + 2 NADH(2-) + UDP-N-acetyl-beta-D-mannosaminouronate | intracellular | 1.1.1.- | MetaCyc_GHNY_2032_MONOMER | -
MNXR56888_i | H(+) + UDP + beta-D-ManNAcA-(1->4)-alpha-D-GlcNAc-1-diphospho-ditrans,octacis-undecaprenol ⇌ N-acetyl-D-glucosaminyldiphospho-ditrans,octacis-undecaprenol + UDP-N-acetyl-beta-D-mannosaminouronate | intracellular | 2.4.1.180 | - | -
MNXR39721_i: UDP-N-acetyl-D-glucosamine:undecaprenyl-phosphate N-acetyl-D-glucosamine phosphotransferase | UDP-N-acetyl-alpha-D-glucosamine(2-) + ditrans,octacis-undecaprenyl phosphate ⇌ N-acetyl-D-glucosaminyldiphospho-ditrans,octacis-undecaprenol + UMP(2-) | intracellular | 2.7.8.33 | MetaCyc_GHNY_1529_MONOMER | -
MNXR37391_i | ditrans,octacis-undecaprenyl phosphate + UDP-N-acetylmuramoyl-L-alanyl-γ-D-glutamyl-L-lysyl-D-alanine ⇌ N-acetylmuramoyl-L-alanyl-γ-D-glutamyl-L-lysyl- D-alanyl-diphosphoundecaprenol + UMP(2-) | intracellular | 2.7.8.13 | MetaCyc_GHNY_411_MONOMER | -
MNXR62354_i | H(+) + N-acetylmuramoyl-L-alanyl-D-glutamyl-L-lysyl-D-alanine-diphosphoundecaprenyl-N-acetylglucosamine + UDP ⇌ N-acetylmuramoyl-L-alanyl-γ-D-glutamyl-L-lysyl- D-alanyl-diphosphoundecaprenol + UDP-N-acetyl-alpha-D-glucosamine(2-) | intracellular | 2.4.1.227 | MetaCyc_GHNY_414_MONOMER | -
MNXR62270_i | H(+) + N-acetylglucosamine--N-acetylmuramyl-(pentapeptide) pyrophosphoryl-decaprenol + UDP ⇌ N-acetylmuramoyl-pentapeptide-diphospho-decaprenol + UDP-N-acetyl-alpha-D-glucosamine(2-) | intracellular | 2.4.1.227 | MetaCyc_GHNY_414_MONOMER | -
MNXR62269_i | UDP-N-acetylmuramoyl-L-alanyl-D-glutamyl-6-carboxy-L-lysyl-D-alanyl-D-alanine + trans,octacis-decaprenyl phosphate ⇌ N-acetylmuramoyl-pentapeptide-diphospho-decaprenol + UMP(2-) | intracellular | 2.7.8.- | MetaCyc_GHNY_411_MONOMER | -
MNXR36198_i | UDP-N-acetylmuramoyl-L-alanyl-gamma-D-glutamyl-L-lysyl-D-alanyl-D-alanine(3-) + ditrans,octacis-undecaprenyl phosphate ⇌ undecaprenyldiphosphonato-N-acetylmuramoyl-L-alanyl-D-gamma-glutamyl-L-lysyl-D-alanyl-D-alanine + UMP(2-) | intracellular | 2.7.8.13 | MetaCyc_GHNY_411_MONOMER | -
MNXR14429_i | H(+) + 2 H(+) + UMP(2-) + 2 phosphate ⇌ UTP (3-) + 2 H2O | intracellular | 3.1.3.2, 3.6.1.29, 3.6.1.5 | - | -
RXN-14025 | UMP(2-) + H2O ⇌ uridine + phosphate | intracellular | - | - | -
MNXR21032_i | H(+) + NADH(2-) + (5-hydroxyindol-3-yl)acetaldehyde ⇌ NAD(+) + 5-hydroxytryptophol | intracellular | 1.1.1.1 | MetaCyc_GHNY_232_MONOMER or MetaCyc_GHNY_811_MONOMER or MetaCyc_GHNY_839_MONOMER or MetaCyc_GHNY_2189_MONOMER or MetaCyc_GHNY_2273_MONOMER | -
MNXR21033_i | H(+) + 5-hydroxytryptophol sulfate + adenosine 3',5'-bisphosphate ⇌ 3'-phosphoadenosine-5'-phosphosulfate + 5-hydroxytryptophol | intracellular | 2.8.2.1 | MetaCyc_GHNY_1402_MONOMER | -
MNXR62275_i | H(+) + 6-sulfatoxymelatonin + adenosine 3',5'-bisphosphate ⇌ 3'-phosphoadenosine-5'-phosphosulfate + 6-hydroxymelatonin | intracellular | 2.8.2.1 | MetaCyc_GHNY_1402_MONOMER | -
MNXR20941_i | H(+) + adenosine 3',5'-bisphosphate + thyroxine sulfate(1-) ⇌ 3'-phosphoadenosine-5'-phosphosulfate + thyroxine | intracellular | 2.8.2.1 | MetaCyc_GHNY_1402_MONOMER | -
MNXR1767_i | H(+) + dopamine 3-O-sulfate + adenosine 3',5'-bisphosphate ⇌ dopamine + 3'-phosphoadenosine-5'-phosphosulfate | intracellular | 2.8.2.1 | MetaCyc_GHNY_1402_MONOMER | -
MNXR21030_i | H(+) + serotonin O-sulfate + adenosine 3',5'-bisphosphate ⇌ serotonin + 3'-phosphoadenosine-5'-phosphosulfate | intracellular | 2.8.2.1 | MetaCyc_GHNY_1402_MONOMER | -
MNXR62276_i | H(+) + N-acetyl-serotonin sulfate + adenosine 3',5'-bisphosphate ⇌ 3'-phosphoadenosine-5'-phosphosulfate + N-acetylserotonin | intracellular | 2.8.2.1 | MetaCyc_GHNY_1402_MONOMER | -
MNXR5132_i | H(+) + adenosine 3',5'-bisphosphate + triiodothyronine sulfate ⇌ 3,3',5-triiodo-L-thyronine + 3'-phosphoadenosine-5'-phosphosulfate | intracellular | 2.8.2.1 | MetaCyc_GHNY_1402_MONOMER | -